A KEGG organism pathway
Organism: Listeria ivanovii subsp. londoniensis WSLC 30167 (Prokaryotes > Bacteria > Bacilli > Listeria)
Genes are placed on KEGG's reference pathway by orthology. The organism may not use every step.

## Reactions
* Daidzin => Daidzein. Daidzin + H2O <=> Daidzein + beta-D-Glucose (R13051, EC 3.2.1.21). Catalysed by beta-glucosidase: JL58_05795, JL58_08445, JL58_09190; beta-glucosidase: JL58_01925.
* Genistin => Genistein. Genistin + H2O <=> Genistein + beta-D-Glucose (R13052, EC 3.2.1.21). Catalysed by beta-glucosidase: JL58_05795, JL58_08445, JL58_09190; beta-glucosidase: JL58_01925.
* Isoquercitrin => Quercetin. Isoquercitrin + H2O <=> Quercetin + beta-D-Glucose (R13065, EC 3.2.1.21). Catalysed by beta-glucosidase: JL58_05795, JL58_08445, JL58_09190; beta-glucosidase: JL58_01925.
* Naringenin 7-O-beta-D-glucoside => Naringenin. Naringenin 7-O-beta-D-glucoside + H2O <=> Naringenin + beta-D-Glucose (R13081, EC 3.2.1.21). Catalysed by beta-glucosidase: JL58_05795, JL58_08445, JL58_09190; beta-glucosidase: JL58_01925.

The pathway described above: Degradation of flavonoids - Listeria ivanovii subsp. londoniensis WSLC 30167
KEGG pathway lia00946
Class: Metabolism > Biosynthesis of other secondary metabolites
